Cardiolipin Biosynthesis CL(i-13:0/i-16:0/i-16:0/a-15:0) (SMP0058367, PW059292)

Organism: Homo sapiens
Category: Disease

Reactions:
1. NADH + Dihydroxyacetone phosphate + Hydrogen Ion => NAD + Glycerol 3-phosphate; catalysed by Glycerol-3-phosphate dehydrogenase [NAD(+)], cytoplasmic (GPD1)
2. Isotridecanoyl-CoA + Glycerol 3-phosphate => Coenzyme A + LPA(i-13:0/0:0); catalysed by Glycerol-3-phosphate acyltransferase 1, mitochondrial (GPAM)
3. LPA(i-13:0/0:0) + Isohexadecanoyl-CoA => Coenzyme A + PA(i-13:0/i-16:0); catalysed by 1-acyl-sn-glycerol-3-phosphate acyltransferase epsilon (AGPAT5)
4. PA(i-13:0/i-16:0) + Cytidine triphosphate => CDP-DG(i-13:0/i-16:0) + Pyrophosphate; catalysed by Phosphatidate cytidylyltransferase 2 (CDS2); EC 2.7.7.41
5. CDP-DG(i-13:0/i-16:0) + Glycerol 3-phosphate => Cytidine monophosphate + PGP(i-13:0/i-16:0); catalysed by CDP-diacylglycerol--glycerol-3-phosphate 3-phosphatidyltransferase, mitochondrial (PGS1); EC 2.7.8.5
6. Water + PGP(i-13:0/i-16:0) => PG(i-13:0/i-16:0) + Phosphate; catalysed by Phosphatidylglycerophosphatase and protein-tyrosine phosphatase 1 (PTPMT1)
7. PG(i-13:0/i-16:0) + CDP-DG(i-16:0/a-15:0) => Cytidine monophosphate + CL(i-13:0/i-16:0/i-16:0/a-15:0); catalysed by Cardiolipin synthase (CRLS1)

Linked pathways:
Glycolysis via Dihydroxyacetone phosphate

Proteins:
Phosphatidate cytidylyltransferase 2 (CDS2, O95674); Cardiolipin synthase (CRLS1, Q9UJA2); CDP-diacylglycerol--glycerol-3-phosphate 3-phosphatidyltransferase, mitochondrial (PGS1, Q32NB8); Glycerol-3-phosphate acyltransferase 1, mitochondrial (GPAM, Q9HCL2); Glycerol-3-phosphate dehydrogenase [NAD(+)], cytoplasmic (GPD1, P21695); Phosphatidylglycerophosphatase and protein-tyrosine phosphatase 1 (PTPMT1, Q8WUK0); 1-acyl-sn-glycerol-3-phosphate acyltransferase epsilon (AGPAT5, Q9NUQ2)

Metabolites:
CDP-DG(i-13:0/i-16:0); CDP-DG(i-16:0/a-15:0); CL(i-13:0/i-16:0/i-16:0/a-15:0); Coenzyme A; Cytidine monophosphate; Cytidine triphosphate; Dihydroxyacetone phosphate; Glycerol 3-phosphate; Hydrogen Ion; Isohexadecanoyl-CoA; Isotridecanoyl-CoA; LPA(i-13:0/0:0); NAD; NADH; PA(i-13:0/i-16:0); PG(i-13:0/i-16:0); PGP(i-13:0/i-16:0); Phosphate; Pyrophosphate; Water

Summary:
Cardiolipin (CL) is an important component of the inner mitochondrial membrane where it constitutes about 20% of the total lipid composition. It is essential for the optimal function of numerous enzymes that are involved in mitochondrial energy metabolism. (Wikipedia) Cardiolipin biosynthesis occurs mainly in the mitochondria, but there also exists an alternative synthesis route for CDP-diacylglycerol that takes place in the endoplasmic reticulum. This second route may supplement this pathway. All membrane-localized enzymes are coloured dark green in the image. First, dihydroxyacetone phosphate (or glycerone phosphate) from glycolysis is used by the cytosolic enzyme glycerol-3-phosphate dehydrogenase [NAD(+)] to synthesize sn-glycerol 3-phosphate. Second, the mitochondrial outer membrane enzyme glycerol-3-phosphate acyltransferase esterifies an acyl-group to the sn-1 position of sn-glycerol 3-phosphate to form 1-acyl-sn-glycerol 3-phosphate (lysophosphatidic acid or LPA). Third, the enzyme 1-acyl-sn-glycerol-3-phosphate acyltransferase converts LPA into phosphatidic acid (PA or 1,2-diacyl-sn-glycerol 3-phosphate) by esterifying an acyl-group to the sn-2 position of the glycerol backbone. PA is then transferred to the inner mitochondrial membrane to continue cardiolipin synthesis. Fourth, magnesium-dependent phosphatidate cytidylyltransferase catalyzes the conversion of PA into CDP-diacylglycerol. Fifth, CDP-diacylglycerol--glycerol-3-phosphate 3-phosphatidyltransferase synthesizes phosphatidylglycerophosphate (PGP). Sixth, phosphatidylglycerophosphatase and protein-tyrosine phosphatase dephosphorylates PGP to form phosphatidylglycerol (PG). Last, cardiolipin synthase catalyzes the synthesis of cardiolipin by transferring a phosphatidyl group from a second CDP-diacylglycerol to PG. It requires a divalent metal cation cofactor. Newly synthesized cardiolipins undergo remodeling, a process carried out by the enzyme tafazzin. A mutated tafazzin gene disrupts this post-synthetic remodeling and causes Barth syndrome (BTHS), an X-linked human disease (PMID: 16973164). BTHS patients seem to lack acyl specificity and consequently, many potential cardiolipin species can exist (PMID: 16226238).

References:
PMID 16678169, PMID 21173190, PMID 22409430, PMID 18238778, PMID 16460752, PMID 24549054, PMID 7772607, PMID 14702039, PMID 17974005